Cardiolipin Biosynthesis CL(a-13:0/i-13:0/17:0/21:0) (SMP0433411)

Organism: Mus musculus
Category: Metabolite Pathway / Metabolic

Summary
Cardiolipin (CL) is an important component of the inner mitochondrial membrane where it constitutes about 20% of the total lipid composition. It is essential for the optimal function of numerous enzymes that are involved in mitochondrial energy metabolism (Wikipedia). Cardiolipin biosynthesis occurs mainly in the mitochondria, but there also exists an alternative synthesis route for CDP-diacylglycerol that takes place in the endoplasmic reticulum. This second route may supplement this pathway. All membrane-localized enzymes are coloured dark green in the image. First, dihydroxyacetone phosphate (or glycerone phosphate) from glycolysis is used by the cytosolic enzyme glycerol-3-phosphate dehydrogenase [NAD(+)] to synthesize sn-glycerol 3-phosphate. Second, the mitochondrial outer membrane enzyme glycerol-3-phosphate acyltransferase esterifies an acyl-group to the sn-1 position of sn-glycerol 3-phosphate to form 1-acyl-sn-glycerol 3-phosphate (lysophosphatidic acid or LPA). Third, the enzyme 1-acyl-sn-glycerol-3-phosphate acyltransferase converts LPA into phosphatidic acid (PA or 1,2-diacyl-sn-glycerol 3-phosphate) by esterifying an acyl-group to the sn-2 position of the glycerol backbone. PA is then transferred to the inner mitochondrial membrane to continue cardiolipin synthesis. Fourth, magnesium-dependent phosphatidate cytidylyltransferase catalyzes the conversion of PA into CDP-diacylglycerol. Fifth, CDP-diacylglycerol--glycerol-3-phosphate 3-phosphatidyltransferase synthesizes phosphatidylglycerophosphate (PGP). Sixth, phosphatidylglycerophosphatase and protein-tyrosine phosphatase dephosphorylates PGP to form phosphatidylglycerol (PG). Last, cardiolipin synthase catalyzes the synthesis of cardiolipin by transferring a phosphatidyl group from a second CDP-diacylglycerol to PG. It requires a divalent metal cation cofactor.

Reactions among these elements
1. Dihydroxyacetone phosphate + NADH => Glycerol 3-phosphate + NAD; catalysed by Glycerol-3-phosphate dehydrogenase [NAD(+)], cytoplasmic (Gpd1)
2. Anteisotridecanoyl-CoA + Glycerol 3-phosphate => Coenzyme A + LysoPA(a-13:0/0:0); catalysed by Glycerol-3-phosphate acyltransferase
3. LysoPA(a-13:0/0:0) + Isotridecanoyl-CoA => PA(a-13:0/i-13:0) + Coenzyme A; catalysed by 1-Acyl-sn-glycerol-3-phosphate acyltransferase epsilon
4. Cytidine triphosphate + PA(a-13:0/i-13:0) => Pyrophosphate + CDP-DG(a-13:0/i-13:0); catalysed by Phosphatidate cytidylyltransferase 2
5. CDP-DG(a-13:0/i-13:0) + Glycerol 3-phosphate => PGP(a-13:0/i-13:0) + Cytidine monophosphate; catalysed by CDP-diacylglycerol--glycerol-3-phosphate 3-phosphatidyltransferase, mitochondrial

Proteins
Glycerol-3-phosphate dehydrogenase [NAD(+)], cytoplasmic (Gpd1, P13707); Glycerol-3-phosphate dehydrogenase [NAD(+)], cytoplasmic (Gpd1, Q5DTS5); 1-Acyl-sn-glycerol-3-phosphate acyltransferase epsilon (Agpat5, Q9D1E8); 1-acyl-sn-glycerol-3-phosphate acyltransferase epsilon (Agpat5, Q8CGN6); Phosphatidate cytidylyltransferase 2 (Cds2, Q99L43); Phosphatidate cytidylyltransferase 2 (Cds2, Q6NSU1); CDP-diacylglycerol--glycerol-3-phosphate 3-phosphatidyltransferase, mitochondrial (Pgs1, Q8BHF7); CDP-diacylglycerol--glycerol-3-phosphate 3-phosphatidyltransferase, mitochondrial (Pgs1, Q8R4R7); Phosphatidylglycerophosphatase and protein-tyrosine phosphatase 1 (Ptpmt1, Q66GT5); Phosphatidylglycerophosphatase and protein-tyrosine phosphatase 1 (Ptpmt1, Q9D622); Glycerol-3-phosphate acyltransferase; Cardiolipin synthase

Genes in the diagram
Gpam, Crls1

Metabolites
Anteisotridecanoyl-CoA; CDP-DG(a-13:0/i-13:0); Coenzyme A; Cytidine monophosphate; Cytidine triphosphate; Dihydroxyacetone phosphate; Glycerol 3-phosphate; Hydrogen Ion; Isotridecanoyl-CoA; LysoPA(a-13:0/0:0); NAD; NADH; PA(a-13:0/i-13:0); PG(16:0/16:0); PGP(a-13:0/i-13:0); Phosphate; Pyrophosphate; Water

References
PMID 3027100, PMID 3755721, PMID 3015943, PMID 1721057, PMID 16682971, PMID 16141072